AGORA2 Staphylococcus aureus M1407: Vitamin B12 metabolism
Organism: Staphylococcus aureus M1407
11 reactions and 3 genes.

- ATP + Cobinamide + H+ ⇌ Adenosyl cobinamide + triphosphate(5-) in the cytosol. Cobinamide adenyltransferase (EC 2.5.1.17), no gene assigned.
- Adenosyl cobinamide + ATP → Adenosyl cobinamide phosphate + ADP + H+ in the cytosol. Adenosyl cobinamide kinase (EC 2.7.1.156), no gene assigned.
- Adenosyl cobinamide phosphate + GTP + H+ → Adenosine-GDP-cobinamide + Diphosphate in the cytosol. Adenosyl cobinamide phosphate guanyltransferase (EC 2.7.1.156), no gene assigned.
- Adenosine-GDP-cobinamide + N1-(alpha-D-ribosyl)-5,6-dimethylbenzimidazole → Adenosylcobalamin + GMP + H+ in the cytosol. Adenosylcobalamin 5-phosphate synthase (EC 3.1.3.73), no gene assigned.
- ATP + Cob(I)alamin + H+ ⇌ Adenosylcobalamin + triphosphate(5-) in the cytosol. cob(I)alamin adenosyltransferase (EC 2.5.1.17), no gene assigned.
- 2 S-Adenosyl-L-methionine + Coproporphyrinogen III → 2 CO2 + 2 5-Deoxyadenosine + 2 L-methionine + Protoporphyrinogen IX in the cytosol. Oxygen Independent coproporphyrinogen-III oxidase (EC 1.3.99.22), no gene assigned.
- N1-(5-Phospho-alpha-D-ribosyl)-5,6-dimethylbenzimidazole + H2O → phosphate + N1-(alpha-D-ribosyl)-5,6-dimethylbenzimidazole in the cytosol. alpha-ribazole 5-phosphate phosphatase (EC 3.1.3.-), no gene assigned.
- S-Adenosyl-L-methionine + Uroporphyrinogen III ⇌ S-Adenosyl-L-homocysteine + H+ + Precorrin 1 in the cytosol. S adenosyl L methionine uroporphyrinogen III C methyltransferase, encoded by I895_RS05865.
- S-Adenosyl-L-methionine + Precorrin 1 ⇌ S-Adenosyl-L-homocysteine + dihydrosirohydrochlorin in the cytosol. S adenosyl L methionine precorrin 1 C methyltransferase, encoded by I895_RS05865.
- dihydrosirohydrochlorin + NAD+ → H+ + NADH + sirohydrochlorin in the cytosol. sirohydrochlorin dehydrogenase (NAD) (EC 1.3.1.76, 2.1.1.107), encoded by 1303786.3.372_2.peg or 1303786.3.588_1.peg.
- Fe2+ + sirohydrochlorin → 3 H+ + Siroheme in the cytosol. sirohydrochlorin ferrochelatase (EC 2.1.1.107, 1.3.1.76, 4.99.1.4), no gene assigned.

Genes: I895_RS05865, 1303786.3.372_2.peg, 1303786.3.588_1.peg